Fructose and mannose metabolism in an organism or community that the file does not name
Subsystem of SRR9220362.asm1 (Gibbons-Lab/2021_microbiome_course_data), a genome-scale metabolic model of an organism or community that the file does not name. It holds 5 reactions and 4 genes.
The model file names no subsystems; reactions are grouped by the subsystem or pathway that their identifiers have in BiGG, VMH, KEGG or MetaCyc, so a group may be only a fragment of its pathway.

1. A6PAG2
   ATP + Beta D-Galactose => ADP + D-Galactose 6-phosphate + H+  (cytosol)

2. ABFPT2
   ATP + Beta-D-fructose => ADP + D-Fructose 6-phosphate + H+  (cytosol)

3. D Fructose 1 phosphate D glyceraldehyde 3 phosphate lyase (FBA2), EC 4.1.2.13
   D-Fructose 1-phosphate <=> Dihydroxyacetone phosphate + D-Glyceraldehyde  (cytosol)
   Genes: k141_16_28

4. Mannose 1 phosphate guanylyltransferase (MAN1PT), EC 2.7.7.13
   GTP + H+ + D-Mannose 1-phosphate => GDP-D-mannose + Diphosphate  (cytosol)
   Genes: k141_5_282

5. D sorbitol dehydrogenase  D fructose producing (SBTD_D2), EC 1.1.1.14, 1.1.1.15
   NAD+ + D-Sorbitol => D-Fructose + H+ + NADH  (cytosol)
   Genes: k141_16_310 or k141_5_382

Genes: k141_16_28, k141_5_282, k141_16_310, k141_5_382